KBase model GCF_000734895.2: Starch and sucrose metabolism
Organism: Calothrix sp. 336/3
6 reactions and 5 genes.
The model file names no subsystems; reactions are grouped by the subsystem or pathway that their identifiers have in BiGG, VMH, KEGG or MetaCyc, so a group may be only a fragment of its pathway.

- ATP + Glucose-1-phosphate <-> PPi + ADPglucose in the cytosol. ATP:alpha-D-glucose-1-phosphate adenylyltransferase (EC 2.7.7.27), encoded by IJ00_RS20215. KEGG R00948.
- beta-D-Glucose 1-phosphate <-> beta-D-Glucose 6-phosphate in the cytosol. beta-D-Glucose 1-phosphate 1,6-phosphomutase (EC 5.4.2.6), encoded by IJ00_RS12940 and IJ00_RS11125. KEGG R02728.
- Maltose + Amylotriose <-> D-Glucose + Maltotetraose in the cytosol. Amylomaltase (maltotriose) (EC 2.4.1.25, 2.4.1.8, 3.2.1.20), encoded by IJ00_RS12155.
- Maltose + Maltotetraose <-> D-Glucose + Maltopentaose in the cytosol. Amylomaltase (maltotetraose) (EC 2.4.1.25, 2.4.1.8, 3.2.1.20), encoded by IJ00_RS12155.
- Maltose + Maltopentaose <-> D-Glucose + Maltohexaose in the cytosol. Amylomaltase (maltopentaose) (EC 2.4.1.25, 2.4.1.8, 3.2.1.20), encoded by IJ00_RS12155.
- CTP + Glucose-1-phosphate <-> PPi + CDP-glucose in the cytosol. CTP:alpha-D-glucose-1-phosphate cytidylyltransferase (EC 2.7.7.33), encoded by IJ00_RS20165. KEGG R00956.